Genome-scale model of Yarrowia lipolytica W29 (Ampholyt/ppa-yli-comparison): Pantothenate and CoA biosynthesis
Organism: Yarrowia lipolytica
12 reactions and 10 genes.

1. 3-methyl-2-oxobutanoate hydroxymethyltransferase (R46), EC 2.1.2.11
   H2O_H2O + 3-methyl-2-oxobutanoate_C5H8O3 + 5,10-methylenetetrahydrofolate_C20H23N7O6 => 2-dehydropantoate_C6H10O4 + THF_C19H23N7O6  (mitochondria)
   Genes: COBRAProtein48

2. dephospho-CoA kinase (R265), EC 2.7.1.24
   ATP_C10H16N5O13P3 + 3'-dephospho-CoA_C21H33N7O13P2S => H+_p+1 + coenzyme A_C21H36N7O16P3S + ADP_C10H15N5O10P2  (mitochondria)
   Genes: COBRAProtein273

3. acetohydroxy acid isomeroreductase (R76), EC 1.1.1.86
   H+_p+1 + 2-acetyllactic acid_C5H7O4 + NADPH_C21H30N7O17P3 => (R)-2,3-dihydroxy-3-methylbutanoate_C5H10O4 + NADP(+)_C21H28N7O17P3  (mitochondria)
   Genes: COBRAProtein74

4. ATP:pantothenate 4'-phosphotransferase (R1908), EC 2.7.1.33
   ATP_C10H16N5O13P3 + pantetheine => H+_p+1 + ADP_C10H15N5O10P2 + pantetheine 4'-phosphate_C11H23N2O7PS  (cytosol)
   Genes: COBRAProtein550

5. 2-dehydropantoate 2-reductase (R16), EC 1.1.1.169
   H+_p+1 + NADPH_C21H30N7O17P3 + 2-dehydropantoate_C6H10O4 => NADP(+)_C21H28N7O17P3 + (R)-pantoate_C6H12O4  (cytosol)
   Genes: COBRAProtein21

6. pantothenate synthase (R617), EC 6.3.2.1
   (R)-pantoate_C6H12O4 + ATP_C10H16N5O13P3 + beta-alanine_C3H7NO2 => H+_p+1 + AMP_C10H14N5O7P + diphosphate_H4O7P2 + (R)-pantothenate_C9H17NO5  (cytosol)
   Genes: COBRAProtein551

7. pantetheine-phosphate adenylyltransferase (R615), EC 2.7.7.3
   H+_p+1 + ATP_C10H16N5O13P3 + pantetheine 4'-phosphate_C11H23N2O7PS => diphosphate_H4O7P2 + 3'-dephospho-CoA_C21H33N7O13P2S  (cytosol)
   Genes: COBRAProtein549

8. dephospho-CoA kinase (R1092), EC 2.7.1.24
   ATP_C10H16N5O13P3 + 3'-dephospho-CoA_C21H33N7O13P2S => H+_p+1 + coenzyme A_C21H36N7O16P3S + ADP_C10H15N5O10P2  (cytosol)
   Genes: COBRAProtein273

9. phosphopantothenoylcysteine decarboxylase (R648), EC 4.1.1.36
   H+_p+1 + N-[(R)-4-phosphonopantothenoyl]-L-cysteine_C12H20N2O9PS => carbon dioxide_CO2 + pantetheine 4'-phosphate_C11H23N2O7PS  (cytosol)
   Genes: COBRAProtein572 and COBRAProtein571

10. pantothenate kinase (R616), EC 2.7.1.33
   ATP_C10H16N5O13P3 + (R)-pantothenate_C9H17NO5 => H+_p+1 + ADP_C10H15N5O10P2 + (R)-4'-phosphopantothenic acid_C9H18NO8P  (cytosol)
   Genes: COBRAProtein550

11. phosphopantothenate-cysteine ligase (R647), EC 6.3.2.5
   CTP_C9H16N3O14P3 + L-cysteine_C3H7NO2S + (R)-4'-phosphopantothenic acid_C9H18NO8P => H+_p+1 + CMP_C9H14N3O8P + diphosphate_H4O7P2 + N-[(R)-4-phosphonopantothenoyl]-L-cysteine_C12H20N2O9PS  (cytosol)
   Genes: COBRAProtein570

12. ATP:pantothenate 4'-phosphotransferase (R1909), EC 2.7.1.33
   ATP_C10H16N5O13P3 + N-pantothenoylcysteine => H+_p+1 + ADP_C10H15N5O10P2 + N-[(R)-4-phosphonopantothenoyl]-L-cysteine_C12H20N2O9PS  (cytosol)
   Genes: COBRAProtein550